A KEGG organism pathway
Organism: Dietzia sp. DQ12-45-1b (Prokaryotes > Bacteria > Actinomycetota > Dietzia)
Projected from a reference pathway through KEGG orthologs, so not all of it need apply to this organism.
Only part of this genome's gene assignments is listed here.

Reactions:
  meso-2,6-Diaminoheptanedioate => L-Lysine. meso-2,6-Diaminoheptanedioate <=> L-Lysine + CO2 (R00451, EC 4.1.1.20). Catalysed by diaminopimelate decarboxylase: GJR88_03095.
  N-Succinyl-LL-2,6-diaminoheptanedioate => LL-2,6-Diaminoheptanedioate. N-Succinyl-LL-2,6-diaminoheptanedioate + H2O <=> Succinate + LL-2,6-Diaminoheptanedioate (R02734, EC 3.5.1.18). Catalysed by succinyl-diaminopimelate desuccinylase: GJR88_03154.

Name of this pathway: Lysine biosynthesis - Dietzia sp. DQ12-45-1b
KEGG pathway did00300
Class: Metabolism > Amino acid metabolism

Modules complete in this genome:
  Lysine biosynthesis, succinyl-DAP pathway, aspartate => lysine (M00016)
